putrescine degradation I in an organism or community that the file does not name
Subsystem of ecoli_k12-draft (kshitijtandon/fisabio-gapseq-workshop), a genome-scale metabolic model of an organism or community that the file does not name. It holds 5 reactions and 10 genes.

reaction | equation | compartment | EC | gene rule | PMID
rxn00653_c0: 3-aminopropanal:NAD+ oxidoreductase | 2 H+ + NADH + beta-Alanine <=> H2O + NAD + 3-Aminopropanal | cytosol | 1.2.1.5 | NP_414846.1 or NP_415816.1 or NP_415903.4 or NP_415933.1 or NP_415961.1 or NP_416042.2 or NP_417147.1 or NP_418045.4 | -
rxn00856_c0: putrescine:2-oxoglutarate aminotransferase | 2-Oxoglutarate + Putrescine => L-Glutamate + 4-Aminobutanal | cytosol | 2.6.1.82 | NP_416262.1 or NP_417544.5 | -
rxn01851_c0: 4-aminobutanal:NAD+ 1-oxidoreductase | H2O + NAD + 4-Aminobutanal => 2 H+ + NADH + GABA | cytosol | 1.2.1.19, 1.5.1.35 | NP_414846.1 or NP_415816.1 or NP_415903.4 or NP_415933.1 or NP_415961.1 or NP_416042.2 or NP_417147.1 or NP_418045.4 | -
rxn05118_c0: rxn05118 | 4-Aminobutanal <=> H2O + 1-Pyrroline | cytosol | 2.6.1.82 | NP_416262.1 or NP_417544.5 | -
rxn13788_c0: 1-pyrroline dehydrogenase | 2 H2O + NAD + 1-Pyrroline => 2 H+ + NADH + GABA | cytosol | 1.2.1.19, 1.5.1.35 | NP_414846.1 or NP_415816.1 or NP_415903.4 or NP_415933.1 or NP_415961.1 or NP_416042.2 or NP_417147.1 or NP_418045.4 | -